One subsystem of Lactobacillus paracasei subsp. paracasei Lpp46 (Tjmoutinho/Lactobacillus), a genome-scale metabolic model of Lacticaseibacillus paracasei subsp. paracasei Lpp46: 5 reactions and 4 genes.
The model file names no subsystems; reactions are grouped by the subsystem or pathway that their identifiers have in BiGG, VMH, KEGG or MetaCyc, so a group may be only a fragment of its pathway.

1. (R,R)-Butane-2,3-diol:NAD+ oxidoreductase, EC 1.1.1.4
   NAD + BDOH ⇌ NADH + H+ + ACTN  (cytosol)
   Genes: 1256222_._3_._peg_._1639

2. (R)-Acetoin racemase, EC 5.1.2.4
   ACTN ⇌ (S)-Acetoin  (cytosol)
   Genes: 1256222_._3_._peg_._1240

3. Acetoin:NAD+ oxidoreductase, EC 1.1.1.-, 1.1.1.304, 1.1.1.5
   NAD + ACTN ⇌ NADH + H+ + DTYL  (cytosol)
   Genes: 1256222_._3_._peg_._1639

4. rxn02527, EC 1.1.1.-
   NADH + H+ + Butanal ⇌ NAD + n-Butanol  (cytosol)
   Genes: 1256222_._3_._peg_._2172

5. Acetoacetate:CoA ligase (AMP-forming), EC 6.2.1.16
   ATP + CoA + Acetoacetate → PPi + AMP + H+ + Acetoacetyl-CoA  (cytosol)
   Genes: 1256222_._3_._peg_._1498

Subsystem: Butanoate metabolism